One subsystem of Path2Models BMID000000141447, a genome-scale metabolic model of Clostridium acetobutylicum (strain ATCC 824 / DSM 792 / JCM 1419 / LMG 5710 / VKM B-1787): 6 reactions.
The model assigns no subsystems; reactions are grouped by the KEGG pathway of their KEGG reaction, so a group may be only a fragment of its pathway. Arrows are two-way because the pipeline did not curate directions.

1. 4,5:9,10-diseco-3-hydroxy-5,9,17-trioxoandrosta-1(10),2-diene-4-oate hydrolase ( (2Z,4Z)-2-hydroxyhexa-2,4-dienoate-forming), EC 3.7.1.17
   H2O + 3-Hydroxy-5,9,17-trioxo-4,5:9,10-disecoandrosta-1(10),2-dien-4-oate <-> H(+) + 2-Hydroxy-cis-hex-2,4-dienoate + 9,17-dioxo-1,2,3,4,10,19-hexanorandrostan-5-oate  (intracellular)

2. 3,4-Dihydroxy-9,10-secoandrosta-1,3,5(10)-triene-9,17-dione:oxygen 4,5-oxidoreductase (decyclizing), EC 1.13.11.25
   H(+) + 3-Hydroxy-5,9,17-trioxo-4,5:9,10-disecoandrosta-1(10),2-dien-4-oate <-> 3,4-dihydroxy-9,10-secoandrosta-1,3,5(10)-triene-9,17-dione + dioxygen  (intracellular)

3. 3-hydroxy-9,10-secoandrosta-1,3,5(10)-triene-9,17-dione,FMNH2:oxygen oxidoreductase, EC 1.14.14.12
   H(+) + H2O + 3,4-dihydroxy-9,10-secoandrosta-1,3,5(10)-triene-9,17-dione + flavin mononucleotide <-> FMNH2 + dioxygen + 3-hydroxy-9,10-secoandrosta-1,3,5(10)-triene-9,17-dione  (intracellular)

4. R09885
   3-hydroxy-9,10-secoandrosta-1,3,5(10)-triene-9,17-dione <-> 9alpha-hydroxyandrosta-1,4-diene-3,17-dione  (intracellular)

5. androsta-1,4-diene-3,17-dione,NADH:oxygen oxidoreductase (9alpha-hydroxylating), EC 1.14.13.142
   H2O + 9alpha-hydroxyandrosta-1,4-diene-3,17-dione + NAD(+) <-> H(+) + NADH(2-) + androsta-1,4-diene-3,17-dione + dioxygen  (intracellular)

6. androstenedione:acceptor Delta1-oxidoreductase, EC 1.3.99.4
   androstenedione + an oxidized electron acceptor <-> AH2 + androsta-1,4-diene-3,17-dione  (intracellular)

Subsystem: Steroid degradation